Propanoate metabolism - Wolbachia endosymbiont of Liriomyza huidobrensis wLhui
KEGG pathway wenl00640
Organism: Wolbachia endosymbiont of Liriomyza huidobrensis wLhui (Prokaryotes > Bacteria > Alphaproteobacteria > Rickettsiales)
Derived from the reference map by orthology, which does not show that the pathway is active here.
Only part of this genome's gene assignments is listed here.
Class: Metabolism > Carbohydrate metabolism

[Reactions]
- Enzyme N6-(dihydrolipoyl)lysine => Enzyme N6-(lipoyl)lysine. Enzyme N6-(dihydrolipoyl)lysine + NAD+ <=> Enzyme N6-(lipoyl)lysine + NADH + H+ (R07618, EC 1.8.1.4). Catalysed by dihydrolipoyl dehydrogenase: lpdA (ACFDSB_00405), lpdA (ACFDSB_01840).
- Succinate <=> Succinyl-CoA. ATP + Succinate + CoA <=> ADP + Orthophosphate + Succinyl-CoA (R00405, EC 6.2.1.5). Catalysed by succinyl-CoA synthetase alpha subunit: sucD (ACFDSB_04480); succinyl-CoA synthetase beta subunit: sucC (ACFDSB_04485).
